AGORA2 Streptococcus pneumoniae GA60132: Phenylalanine metabolism
Organism: Streptococcus pneumoniae GA60132
11 reactions and 12 genes.

reaction | equation | compartment | EC | gene rule | PMID
3-deoxy-D-arabino-heptulosonate 7-phosphate synthetase | D-Erythrose 4-phosphate + H2O + Phosphoenolpyruvate → 2-Dehydro-3-deoxy-D-arabino-heptonate 7-phosphate + phosphate | cytosol | 4.1.2.15 | unknown genes and (CN39_RS11400 or CN39_RS11405) | -
3-dehydroquinate synthase | 2-Dehydro-3-deoxy-D-arabino-heptonate 7-phosphate → 3-Dehydroquinate + phosphate | cytosol | 4.2.3.4 | CN39_RS07660 | -
3-dehydroquinate dehydratase, irreversible | 3-Dehydroquinate → 3-Dehydroshikimate + H2O | cytosol | 4.2.1.10 | CN39_RS07670 | -
shikimate dehydrogenase | 3-Dehydroshikimate + H+ + NADPH ⇌ NADP+ + Shikimate | cytosol | 1.1.1.25 | CN39_RS07665 | -
shikimate kinase | ATP + Shikimate → ADP + H+ + Shikimate 5-phosphate | cytosol | 2.7.1.71 | 1131627.3.877_1.peg | -
3-phosphoshikimate 1-carboxyvinyltransferase | Phosphoenolpyruvate + Shikimate 5-phosphate ⇌ 5-O-(1-Carboxyvinyl)-3-phosphoshikimate + phosphate | cytosol | 2.5.1.19 | 1131627.3.878.peg | -
chorismate synthase | 5-O-(1-Carboxyvinyl)-3-phosphoshikimate → chorismate + phosphate | cytosol | 4.2.3.5 | 1131627.3.881_9.peg | -
chorismate mutase | chorismate → Prephenate | cytosol | 5.4.99.5 | 1131627.3.1393_10.peg | -
L-arogenate:2-oxoglutarate aminotransferase | L-Arogenate + Oxaloacetate ⇌ L-aspartate + Prephenate | cytosol | 2.6.1.57 | 1131627.3.1543_21.peg or 1131627.3.19_18.peg | -
prephenate dehydratase | H+ + Prephenate → CO2 + H2O + keto-phenylpyruvate | cytosol | 4.2.1.51 | 1131627.3.876_13.peg | -
Phenylalanine Transaminase | 2-Oxoglutarate + L-phenylalanine ⇌ L-glutamate + keto-phenylpyruvate | cytosol | 2.6.1.1, 2.6.1.42, 2.6.1.5, 2.6.1.57, 2.6.1.58, 2.6.1.9 | 1131627.3.1543_21.peg or 1131627.3.19_18.peg | -

Genes: 1131627.3.1393_10.peg, 1131627.3.881_9.peg, CN39_RS11400, CN39_RS11405, CN39_RS07660, CN39_RS07670, 1131627.3.1543_21.peg, 1131627.3.19_18.peg, 1131627.3.876_13.peg, 1131627.3.878.peg, CN39_RS07665, 1131627.3.877_1.peg